One subsystem of SRR9206028.asm1 (Gibbons-Lab/2021_microbiome_course_data), a genome-scale metabolic model of an organism or community that the file does not name: 3 reactions and 4 genes.
The model file names no subsystems; reactions are grouped by the subsystem or pathway that their identifiers have in BiGG, VMH, KEGG or MetaCyc, so a group may be only a fragment of its pathway.

1. FNRR3
   Oxidized ferredoxin + Hydrogen => Reduced ferredoxin + 2 H+  (cytosol)
   Genes: k141_67_23 or k141_84_34

2. NADH dehydrogenase (ubiquinone-8 & 3.5 protons), EC 1.6.5.3
   4.5 H+ [cytosol] + NADH [cytosol] + Ubiquinone-8 [cytosol] => 3.5 H+ [extracellular space] + NAD+ [cytosol] + Ubiquinol-8 [cytosol]
   Genes: k141_84_33 and k141_84_34 and k141_84_35

3. Succinyl-coA reductase (NADPH), EC 1.2.1.76
   H+ + NADPH + Succinyl-CoA <=> CoA + NADP+ + Succinic semialdehyde  (cytosol)

Subsystem: Oxidoreduction of electron transfer metabolites